# Cardiolipin Biosynthesis CL(13:0/i-14:0/15:0/i-19:0) (SMP0197406)

Organism: Homo sapiens
Category: Metabolite Pathway / Metabolic

## Summary
Cardiolipin (CL) is an important component of the inner mitochondrial membrane where it constitutes about 20% of the total lipid composition. It is essential for the optimal function of numerous enzymes that are involved in mitochondrial energy metabolism (Wikipedia). Cardiolipin biosynthesis occurs mainly in the mitochondria, but there also exists an alternative synthesis route for CDP-diacylglycerol that takes place in the endoplasmic reticulum. This second route may supplement this pathway. All membrane-localized enzymes are coloured dark green in the image. First, dihydroxyacetone phosphate (or glycerone phosphate) from glycolysis is used by the cytosolic enzyme glycerol-3-phosphate dehydrogenase [NAD(+)] to synthesize sn-glycerol 3-phosphate. Second, the mitochondrial outer membrane enzyme glycerol-3-phosphate acyltransferase esterifies an acyl-group to the sn-1 position of sn-glycerol 3-phosphate to form 1-acyl-sn-glycerol 3-phosphate (lysophosphatidic acid or LPA). Third, the enzyme 1-acyl-sn-glycerol-3-phosphate acyltransferase converts LPA into phosphatidic acid (PA or 1,2-diacyl-sn-glycerol 3-phosphate) by esterifying an acyl-group to the sn-2 position of the glycerol backbone. PA is then transferred to the inner mitochondrial membrane to continue cardiolipin synthesis. Fourth, magnesium-dependent phosphatidate cytidylyltransferase catalyzes the conversion of PA into CDP-diacylglycerol. Fifth, CDP-diacylglycerol--glycerol-3-phosphate 3-phosphatidyltransferase synthesizes phosphatidylglycerophosphate (PGP). Sixth, phosphatidylglycerophosphatase and protein-tyrosine phosphatase dephosphorylates PGP to form phosphatidylglycerol (PG). Last, cardiolipin synthase catalyzes the synthesis of cardiolipin by transferring a phosphatidyl group from a second CDP-diacylglycerol to PG. It requires a divalent metal cation cofactor.

## Proteins
Glycerol-3-phosphate dehydrogenase [NAD(+)], cytoplasmic (GPD1, P21695); 1-Acyl-sn-glycerol-3-phosphate acyltransferase epsilon (AGPAT5, Q9NUQ2); Phosphatidate cytidylyltransferase 2 (CDS2, O95674); CDP-diacylglycerol--glycerol-3-phosphate 3-phosphatidyltransferase, mitochondrial (PGS1, Q32NB8); Phosphatidylglycerophosphatase and protein-tyrosine phosphatase 1 (PTPMT1, Q8WUK0); Cardiolipin synthase (CRLS1, Q9UJA2); Glycerol-3-phosphate acyltransferase

## Genes in the diagram
GPAM

## Metabolites
Coenzyme A; Cytidine monophosphate; Cytidine triphosphate; Dihydroxyacetone phosphate; Glycerol 3-phosphate; Hydrogen Ion; Isotetradecanoyl-CoA; NAD; NADH; PG(16:0/16:0); Phosphate; Pyrophosphate; Tridecanoyl-CoA; Water

## Reactions among these elements
1. Dihydroxyacetone phosphate + NADH => Glycerol 3-phosphate + NAD; catalysed by Glycerol-3-phosphate dehydrogenase [NAD(+)], cytoplasmic (GPD1)

## References
PMID 16678169, PMID 21173190, PMID 22409430, PMID 16460752, PMID 24549054, PMID 7772607, PMID 14702039, PMID 17974005